Transport reactions in Homo sapiens (part 4 of 22)
Subsystem of blankName (saracardoso/Metabolic_Models), a genome-scale metabolic model of Homo sapiens. It holds 4034 reactions and 586 genes.

- GSH [cytosol] + HCO3- [cytosol] + leukotriene B4 [extracellular] -> GSH [extracellular] + HCO3- [extracellular] + leukotriene B4 [cytosol]. MAR06222, encoded by SLCO2A1. PMID 11076394, 11076396, 14579113. MetaNetX MNXR106214. Closed in the default model.
- prostaglandin F1alpha [cytosol] -> prostaglandin F1alpha [extracellular]. MAR06270, encoded by SLC22A10. PMID 12883891, 12856180, 11023036, 1554704, 18021224, 4553030, 793184, 8725559, 8781017, 12739169. MetaNetX MNXR106249. Closed in the default model.
- HCO3- [cytosol] + prostaglandin F1alpha [extracellular] + S-glutathionyl-2-4-dinitrobenzene [cytosol] -> HCO3- [extracellular] + prostaglandin F1alpha [cytosol] + S-glutathionyl-2-4-dinitrobenzene [extracellular]. MAR06197, encoded by SLCO1B1. PMID 14579113, 11076396. MetaNetX MNXR106188. Closed in the default model.
- HCO3- [cytosol] + prostaglandin F1alpha [extracellular] + S-glutathionyl-ethacrynic acid [cytosol] -> HCO3- [extracellular] + prostaglandin F1alpha [cytosol] + S-glutathionyl-ethacrynic acid [extracellular]. MAR06198, encoded by SLCO1B1. PMID 14579113, 11076396. MetaNetX MNXR106189. Closed in the default model.
- GSH [cytosol] + HCO3- [cytosol] + prostaglandin F1alpha [extracellular] -> GSH [extracellular] + HCO3- [extracellular] + prostaglandin F1alpha [cytosol]. MAR06235, encoded by SLCO2A1. PMID 11076394, 11076396, 14579113. MetaNetX MNXR106227. Closed in the default model.
- prostaglandin D2 [cytosol] <-> prostaglandin D2 [endoplasmic reticulum]. MAR01331, no gene assigned. Rhea 50979, 50976.
- prostaglandin B2 [cytosol] -> prostaglandin B2 [extracellular]. MAR06262, encoded by SLC22A10. PMID 12883891, 12856180, 11023036, 1554704, 18021224, 4553030, 793184, 8725559, 8781017, 12739169. MetaNetX MNXR106241. Closed in the default model.
- HCO3- [cytosol] + prostaglandin B2 [extracellular] + S-glutathionyl-2-4-dinitrobenzene [cytosol] -> HCO3- [extracellular] + prostaglandin B2 [cytosol] + S-glutathionyl-2-4-dinitrobenzene [extracellular]. MAR06173, encoded by SLCO1B1. PMID 14579113, 11076396. MetaNetX MNXR106164. Closed in the default model.
- HCO3- [cytosol] + prostaglandin B2 [extracellular] + S-glutathionyl-ethacrynic acid [cytosol] -> HCO3- [extracellular] + prostaglandin B2 [cytosol] + S-glutathionyl-ethacrynic acid [extracellular]. MAR06174, encoded by SLCO1B1. PMID 14579113, 11076396. MetaNetX MNXR106165. Closed in the default model.
- GSH [cytosol] + HCO3- [cytosol] + prostaglandin B2 [extracellular] -> GSH [extracellular] + HCO3- [extracellular] + prostaglandin B2 [cytosol]. MAR06227, encoded by SLCO2A1. PMID 11076394, 11076396, 14579113. MetaNetX MNXR106219. Closed in the default model.
- prostaglandin A1 [cytosol] -> prostaglandin A1 [extracellular]. MAR06259, encoded by SLC22A10. PMID 12883891, 12856180, 11023036, 1554704, 18021224, 4553030, 793184, 8725559, 8781017, 12739169. MetaNetX MNXR106238. Closed in the default model.
- HCO3- [cytosol] + prostaglandin A1 [extracellular] + S-glutathionyl-2-4-dinitrobenzene [cytosol] -> HCO3- [extracellular] + prostaglandin A1 [cytosol] + S-glutathionyl-2-4-dinitrobenzene [extracellular]. MAR06164, encoded by SLCO1B1. PMID 14579113, 11076396. MetaNetX MNXR106155. Closed in the default model.
- HCO3- [cytosol] + prostaglandin A1 [extracellular] + S-glutathionyl-ethacrynic acid [cytosol] -> HCO3- [extracellular] + prostaglandin A1 [cytosol] + S-glutathionyl-ethacrynic acid [extracellular]. MAR06165, encoded by SLCO1B1. PMID 14579113, 11076396. MetaNetX MNXR106156. Closed in the default model.
- GSH [cytosol] + HCO3- [cytosol] + prostaglandin A1 [extracellular] -> GSH [extracellular] + HCO3- [extracellular] + prostaglandin A1 [cytosol]. MAR06224, encoded by SLCO2A1. PMID 11076394, 11076396, 14579113. MetaNetX MNXR106216. Closed in the default model.
- leukotriene F4 [cytosol] -> leukotriene F4 [extracellular]. MAR06256, encoded by SLC22A10. PMID 12883891, 12856180, 11023036, 1554704, 18021224, 4553030, 793184, 8725559, 8781017, 12739169. Closed in the default model.
- HCO3- [cytosol] + leukotriene F4 [extracellular] + S-glutathionyl-2-4-dinitrobenzene [cytosol] -> HCO3- [extracellular] + leukotriene F4 [cytosol] + S-glutathionyl-2-4-dinitrobenzene [extracellular]. MAR06158, encoded by SLCO1B1. PMID 14579113, 11076396. MetaNetX MNXR106149. Closed in the default model.
- HCO3- [cytosol] + leukotriene F4 [extracellular] + S-glutathionyl-ethacrynic acid [cytosol] -> HCO3- [extracellular] + leukotriene F4 [cytosol] + S-glutathionyl-ethacrynic acid [extracellular]. MAR06159, encoded by SLCO1B1. PMID 14579113, 11076396. MetaNetX MNXR106150. Closed in the default model.
- GSH [cytosol] + HCO3- [cytosol] + leukotriene F4 [extracellular] -> GSH [extracellular] + HCO3- [extracellular] + leukotriene F4 [cytosol]. MAR06223, encoded by SLCO2A1. PMID 11076394, 11076396, 14579113. MetaNetX MNXR106215. Closed in the default model.
- ATP [cytosol] + glutathionyl-leukotriene C4 [cytosol] + H2O [cytosol] -> ADP [cytosol] + glutathionyl-leukotriene C4 [extracellular] + H+ [cytosol] + Pi [cytosol]. MAR05443, encoded by ABCC5. MetaNetX MNXR105501. Closed in the default model.
- arachidonate [extracellular] + glutathionyl-leukotriene C4 [cytosol] + HCO3- [cytosol] -> arachidonate [cytosol] + glutathionyl-leukotriene C4 [extracellular] + HCO3- [extracellular]. MAR06123, encoded by SLCO1B1. PMID 14579113, 11076396. MetaNetX MNXR106115. Closed in the default model.
- estrone 3-sulfate [extracellular] + glutathionyl-leukotriene C4 [cytosol] + HCO3- [cytosol] -> estrone 3-sulfate [cytosol] + glutathionyl-leukotriene C4 [extracellular] + HCO3- [extracellular]. MAR06130, encoded by SLCO1B1. PMID 14579113, 11076396. MetaNetX MNXR106121. Closed in the default model.
- glutathionyl-leukotriene C4 [cytosol] + HCO3- [cytosol] + leukotriene A4 [extracellular] -> glutathionyl-leukotriene C4 [extracellular] + HCO3- [extracellular] + leukotriene A4 [cytosol]. MAR06148, encoded by SLCO1B1. PMID 14579113, 11076396. MetaNetX MNXR106139. Closed in the default model.
- leukotriene A4 [cytosol] -> leukotriene A4 [extracellular]. MAR06254, encoded by SLC22A10. PMID 12883891, 12856180, 11023036, 1554704, 18021224, 4553030, 793184, 8725559, 8781017, 12739169. Closed in the default model.
- HCO3- [cytosol] + leukotriene A4 [extracellular] + S-glutathionyl-2-4-dinitrobenzene [cytosol] -> HCO3- [extracellular] + leukotriene A4 [cytosol] + S-glutathionyl-2-4-dinitrobenzene [extracellular]. MAR06149, encoded by SLCO1B1. PMID 14579113, 11076396. MetaNetX MNXR106140. Closed in the default model.
- leukotriene A4 [cytosol] <-> leukotriene A4 [nucleus]. MAR01094, no gene assigned.
- leukotriene A4 [cytosol] -> leukotriene A4 [endoplasmic reticulum]. MAR08914, no gene assigned. MetaNetX MNXR101044. Closed in the default model.
- HCO3- [cytosol] + leukotriene A4 [extracellular] + S-glutathionyl-ethacrynic acid [cytosol] -> HCO3- [extracellular] + leukotriene A4 [cytosol] + S-glutathionyl-ethacrynic acid [extracellular]. MAR06150, encoded by SLCO1B1. PMID 14579113, 11076396. MetaNetX MNXR106141. Closed in the default model.
- GSH [cytosol] + HCO3- [cytosol] + leukotriene A4 [extracellular] -> GSH [extracellular] + HCO3- [extracellular] + leukotriene A4 [cytosol]. MAR06221, encoded by SLCO2A1. PMID 11076394, 11076396, 14579113. MetaNetX MNXR106213. Closed in the default model.
- glutathionyl-leukotriene C4 [cytosol] + HCO3- [cytosol] + prostaglandin B1 [extracellular] -> glutathionyl-leukotriene C4 [extracellular] + HCO3- [extracellular] + prostaglandin B1 [cytosol]. MAR06169, encoded by SLCO1B1. PMID 14579113, 11076396. MetaNetX MNXR106160. Closed in the default model.
- prostaglandin B1 [cytosol] -> prostaglandin B1 [extracellular]. MAR06261, encoded by SLC22A10. PMID 12883891, 12856180, 11023036, 1554704, 18021224, 4553030, 793184, 8725559, 8781017, 12739169. MetaNetX MNXR106240. Closed in the default model.
- HCO3- [cytosol] + prostaglandin B1 [extracellular] + S-glutathionyl-2-4-dinitrobenzene [cytosol] -> HCO3- [extracellular] + prostaglandin B1 [cytosol] + S-glutathionyl-2-4-dinitrobenzene [extracellular]. MAR06170, encoded by SLCO1B1. PMID 14579113, 11076396. MetaNetX MNXR106161. Closed in the default model.
- HCO3- [cytosol] + prostaglandin B1 [extracellular] + S-glutathionyl-ethacrynic acid [cytosol] -> HCO3- [extracellular] + prostaglandin B1 [cytosol] + S-glutathionyl-ethacrynic acid [extracellular]. MAR06171, encoded by SLCO1B1. PMID 14579113, 11076396. MetaNetX MNXR106162. Closed in the default model.
- GSH [cytosol] + HCO3- [cytosol] + prostaglandin B1 [extracellular] -> GSH [extracellular] + HCO3- [extracellular] + prostaglandin B1 [cytosol]. MAR06226, encoded by SLCO2A1. PMID 11076394, 11076396, 14579113. MetaNetX MNXR106218. Closed in the default model.
- glutathionyl-leukotriene C4 [cytosol] + HCO3- [cytosol] + prostaglandin C1 [extracellular] -> glutathionyl-leukotriene C4 [extracellular] + HCO3- [extracellular] + prostaglandin C1 [cytosol]. MAR06175, encoded by SLCO1B1. PMID 14579113, 11076396. MetaNetX MNXR106166. Closed in the default model.
- prostaglandin C1 [cytosol] -> prostaglandin C1 [extracellular]. MAR06263, encoded by SLC22A10. PMID 12883891, 12856180, 11023036, 1554704, 18021224, 4553030, 793184, 8725559, 8781017, 12739169. MetaNetX MNXR106242. Closed in the default model.
- HCO3- [cytosol] + prostaglandin C1 [extracellular] + S-glutathionyl-2-4-dinitrobenzene [cytosol] -> HCO3- [extracellular] + prostaglandin C1 [cytosol] + S-glutathionyl-2-4-dinitrobenzene [extracellular]. MAR06176, encoded by SLCO1B1. PMID 14579113, 11076396. MetaNetX MNXR106167. Closed in the default model.
- HCO3- [cytosol] + prostaglandin C1 [extracellular] + S-glutathionyl-ethacrynic acid [cytosol] -> HCO3- [extracellular] + prostaglandin C1 [cytosol] + S-glutathionyl-ethacrynic acid [extracellular]. MAR06177, encoded by SLCO1B1. PMID 14579113, 11076396. MetaNetX MNXR106168. Closed in the default model.
- GSH [cytosol] + HCO3- [cytosol] + prostaglandin C1 [extracellular] -> GSH [extracellular] + HCO3- [extracellular] + prostaglandin C1 [cytosol]. MAR06228, encoded by SLCO2A1. PMID 11076394, 11076396, 14579113. MetaNetX MNXR106220. Closed in the default model.
- glutathionyl-leukotriene C4 [cytosol] + HCO3- [cytosol] + prostaglandin C2 [extracellular] -> glutathionyl-leukotriene C4 [extracellular] + HCO3- [extracellular] + prostaglandin C2 [cytosol]. MAR06178, encoded by SLCO1B1. PMID 14579113, 11076396. MetaNetX MNXR106169. Closed in the default model.
- prostaglandin C2 [cytosol] -> prostaglandin C2 [extracellular]. MAR06264, encoded by SLC22A10. PMID 12883891, 12856180, 11023036, 1554704, 18021224, 4553030, 793184, 8725559, 8781017, 12739169. MetaNetX MNXR106243. Closed in the default model.
- HCO3- [cytosol] + prostaglandin C2 [extracellular] + S-glutathionyl-2-4-dinitrobenzene [cytosol] -> HCO3- [extracellular] + prostaglandin C2 [cytosol] + S-glutathionyl-2-4-dinitrobenzene [extracellular]. MAR06179, encoded by SLCO1B1. PMID 14579113, 11076396. MetaNetX MNXR106170. Closed in the default model.
- HCO3- [cytosol] + prostaglandin C2 [extracellular] + S-glutathionyl-ethacrynic acid [cytosol] -> HCO3- [extracellular] + prostaglandin C2 [cytosol] + S-glutathionyl-ethacrynic acid [extracellular]. MAR06180, encoded by SLCO1B1. PMID 14579113, 11076396. MetaNetX MNXR106171. Closed in the default model.
- GSH [cytosol] + HCO3- [cytosol] + prostaglandin C2 [extracellular] -> GSH [extracellular] + HCO3- [extracellular] + prostaglandin C2 [cytosol]. MAR06229, encoded by SLCO2A1. PMID 11076394, 11076396, 14579113. MetaNetX MNXR106221. Closed in the default model.
- glutathionyl-leukotriene C4 [cytosol] + HCO3- [cytosol] + prostaglandin D1 [extracellular] -> glutathionyl-leukotriene C4 [extracellular] + HCO3- [extracellular] + prostaglandin D1 [cytosol]. MAR06181, encoded by SLCO1B1. PMID 14579113, 11076396. MetaNetX MNXR106172. Closed in the default model.
- prostaglandin D1 [cytosol] -> prostaglandin D1 [extracellular]. MAR06265, encoded by SLC22A10. PMID 12883891, 12856180, 11023036, 1554704, 18021224, 4553030, 793184, 8725559, 8781017, 12739169. MetaNetX MNXR106244. Closed in the default model.
- HCO3- [cytosol] + prostaglandin D1 [extracellular] + S-glutathionyl-2-4-dinitrobenzene [cytosol] -> HCO3- [extracellular] + prostaglandin D1 [cytosol] + S-glutathionyl-2-4-dinitrobenzene [extracellular]. MAR06182, encoded by SLCO1B1. PMID 14579113, 11076396. MetaNetX MNXR106173. Closed in the default model.
- HCO3- [cytosol] + prostaglandin D1 [extracellular] + S-glutathionyl-ethacrynic acid [cytosol] -> HCO3- [extracellular] + prostaglandin D1 [cytosol] + S-glutathionyl-ethacrynic acid [extracellular]. MAR06183, encoded by SLCO1B1. PMID 14579113, 11076396. MetaNetX MNXR106174. Closed in the default model.
- GSH [cytosol] + HCO3- [cytosol] + prostaglandin D1 [extracellular] -> GSH [extracellular] + HCO3- [extracellular] + prostaglandin D1 [cytosol]. MAR06230, encoded by SLCO2A1. PMID 11076394, 11076396, 14579113. MetaNetX MNXR106222. Closed in the default model.
- glutathionyl-leukotriene C4 [cytosol] + HCO3- [cytosol] + prostaglandin D3 [extracellular] -> glutathionyl-leukotriene C4 [extracellular] + HCO3- [extracellular] + prostaglandin D3 [cytosol]. MAR06187, encoded by SLCO1B1. PMID 14579113, 11076396. MetaNetX MNXR106178. Closed in the default model.
- prostaglandin D3 [cytosol] -> prostaglandin D3 [extracellular]. MAR06267, encoded by SLC22A10. PMID 12883891, 12856180, 11023036, 1554704, 18021224, 4553030, 793184, 8725559, 8781017, 12739169. MetaNetX MNXR106246. Closed in the default model.
- HCO3- [cytosol] + prostaglandin D3 [extracellular] + S-glutathionyl-2-4-dinitrobenzene [cytosol] -> HCO3- [extracellular] + prostaglandin D3 [cytosol] + S-glutathionyl-2-4-dinitrobenzene [extracellular]. MAR06188, encoded by SLCO1B1. PMID 14579113, 11076396. MetaNetX MNXR106179. Closed in the default model.
- HCO3- [cytosol] + prostaglandin D3 [extracellular] + S-glutathionyl-ethacrynic acid [cytosol] -> HCO3- [extracellular] + prostaglandin D3 [cytosol] + S-glutathionyl-ethacrynic acid [extracellular]. MAR06189, encoded by SLCO1B1. PMID 14579113, 11076396. MetaNetX MNXR106180. Closed in the default model.
- GSH [cytosol] + HCO3- [cytosol] + prostaglandin D3 [extracellular] -> GSH [extracellular] + HCO3- [extracellular] + prostaglandin D3 [cytosol]. MAR06232, encoded by SLCO2A1. PMID 11076394, 11076396, 14579113. MetaNetX MNXR106224. Closed in the default model.
- glutathionyl-leukotriene C4 [cytosol] + HCO3- [cytosol] + prostaglandin F2alpha [extracellular] -> glutathionyl-leukotriene C4 [extracellular] + HCO3- [extracellular] + prostaglandin F2alpha [cytosol]. MAR06199, encoded by SLCO1B1. PMID 14579113, 11076396. MetaNetX MNXR106190. Closed in the default model.
- glutathionyl-leukotriene C4 [cytosol] + HCO3- [cytosol] + prostaglandin F2beta [extracellular] -> glutathionyl-leukotriene C4 [extracellular] + HCO3- [extracellular] + prostaglandin F2beta [cytosol]. MAR06202, encoded by SLCO1B1. PMID 14579113, 11076396. MetaNetX MNXR106193. Closed in the default model.
- prostaglandin F2beta [cytosol] -> prostaglandin F2beta [extracellular]. MAR06271, encoded by SLC22A10. PMID 12883891, 12856180, 11023036, 1554704, 18021224, 4553030, 793184, 8725559, 8781017, 12739169. MetaNetX MNXR106250. Closed in the default model.
- HCO3- [cytosol] + prostaglandin F2beta [extracellular] + S-glutathionyl-2-4-dinitrobenzene [cytosol] -> HCO3- [extracellular] + prostaglandin F2beta [cytosol] + S-glutathionyl-2-4-dinitrobenzene [extracellular]. MAR06203, encoded by SLCO1B1. PMID 14579113, 11076396. MetaNetX MNXR106194. Closed in the default model.
- HCO3- [cytosol] + prostaglandin F2beta [extracellular] + S-glutathionyl-ethacrynic acid [cytosol] -> HCO3- [extracellular] + prostaglandin F2beta [cytosol] + S-glutathionyl-ethacrynic acid [extracellular]. MAR06204, encoded by SLCO1B1. PMID 14579113, 11076396. MetaNetX MNXR106195. Closed in the default model.
- GSH [cytosol] + HCO3- [cytosol] + prostaglandin F2beta [extracellular] -> GSH [extracellular] + HCO3- [extracellular] + prostaglandin F2beta [cytosol]. MAR06237, encoded by SLCO2A1. PMID 11076394, 11076396, 14579113. MetaNetX MNXR106229. Closed in the default model.
- glutathionyl-leukotriene C4 [cytosol] + HCO3- [cytosol] + prostaglandin G2 [extracellular] -> glutathionyl-leukotriene C4 [extracellular] + HCO3- [extracellular] + prostaglandin G2 [cytosol]. MAR06205, encoded by SLCO1B1. PMID 14579113, 11076396. MetaNetX MNXR106196. Closed in the default model.
- prostaglandin G2 [cytosol] -> prostaglandin G2 [extracellular]. MAR06272, encoded by SLC22A10. PMID 12883891, 12856180, 11023036, 1554704, 18021224, 4553030, 793184, 8725559, 8781017, 12739169. MetaNetX MNXR106251. Closed in the default model.
- HCO3- [cytosol] + prostaglandin G2 [extracellular] + S-glutathionyl-2-4-dinitrobenzene [cytosol] -> HCO3- [extracellular] + prostaglandin G2 [cytosol] + S-glutathionyl-2-4-dinitrobenzene [extracellular]. MAR06206, encoded by SLCO1B1. PMID 14579113, 11076396. MetaNetX MNXR106197. Closed in the default model.
- prostaglandin G2 [cytosol] -> prostaglandin G2 [endoplasmic reticulum]. MAR01306, no gene assigned. Closed in the default model.
- HCO3- [cytosol] + prostaglandin G2 [extracellular] + S-glutathionyl-ethacrynic acid [cytosol] -> HCO3- [extracellular] + prostaglandin G2 [cytosol] + S-glutathionyl-ethacrynic acid [extracellular]. MAR06207, encoded by SLCO1B1. PMID 14579113, 11076396. MetaNetX MNXR106198. Closed in the default model.
- GSH [cytosol] + HCO3- [cytosol] + prostaglandin G2 [extracellular] -> GSH [extracellular] + HCO3- [extracellular] + prostaglandin G2 [cytosol]. MAR06238, encoded by SLCO2A1. PMID 11076394, 11076396, 14579113. MetaNetX MNXR106230. Closed in the default model.
- glutathionyl-leukotriene C4 [cytosol] + HCO3- [cytosol] + prostaglandin H2 [extracellular] -> glutathionyl-leukotriene C4 [extracellular] + HCO3- [extracellular] + prostaglandin H2 [cytosol]. MAR06208, encoded by SLCO1B1. PMID 14579113, 11076396. MetaNetX MNXR106199. Closed in the default model.
- prostaglandin H2 [cytosol] -> prostaglandin H2 [extracellular]. MAR06273, encoded by SLC22A10. PMID 12883891, 12856180, 11023036, 1554704, 18021224, 4553030, 793184, 8725559, 8781017, 12739169. MetaNetX MNXR106252. Closed in the default model.
- HCO3- [cytosol] + prostaglandin H2 [extracellular] + S-glutathionyl-2-4-dinitrobenzene [cytosol] -> HCO3- [extracellular] + prostaglandin H2 [cytosol] + S-glutathionyl-2-4-dinitrobenzene [extracellular]. MAR06209, encoded by SLCO1B1. PMID 14579113, 11076396. MetaNetX MNXR106200. Closed in the default model.
- prostaglandin H2 [cytosol] -> prostaglandin H2 [endoplasmic reticulum]. MAR01311, no gene assigned. Closed in the default model.
- HCO3- [cytosol] + prostaglandin H2 [extracellular] + S-glutathionyl-ethacrynic acid [cytosol] -> HCO3- [extracellular] + prostaglandin H2 [cytosol] + S-glutathionyl-ethacrynic acid [extracellular]. MAR06210, encoded by SLCO1B1. PMID 14579113, 11076396. MetaNetX MNXR106201. Closed in the default model.
- GSH [cytosol] + HCO3- [cytosol] + prostaglandin H2 [extracellular] -> GSH [extracellular] + HCO3- [extracellular] + prostaglandin H2 [cytosol]. MAR06239, encoded by SLCO2A1. PMID 11076394, 11076396, 14579113. MetaNetX MNXR106231. Closed in the default model.
- HCO3- [cytosol] + prostaglandin H2 [extracellular] -> HCO3- [extracellular] + prostaglandin H2 [cytosol]. MAR08936, encoded by SLCO2A1. MetaNetX MNXR103205. Closed in the default model.
- glutathionyl-leukotriene C4 [cytosol] + HCO3- [cytosol] + prostaglandin I2 [extracellular] -> glutathionyl-leukotriene C4 [extracellular] + HCO3- [extracellular] + prostaglandin I2 [cytosol]. MAR06211, encoded by SLCO1B1. PMID 14579113, 11076396. MetaNetX MNXR106202. Closed in the default model.
- prostaglandin I2 [cytosol] -> prostaglandin I2 [extracellular]. MAR06274, encoded by SLC22A10. PMID 12883891, 12856180, 11023036, 1554704, 18021224, 4553030, 793184, 8725559, 8781017, 12739169. MetaNetX MNXR103207. Closed in the default model.
- HCO3- [cytosol] + prostaglandin I2 [extracellular] + S-glutathionyl-2-4-dinitrobenzene [cytosol] -> HCO3- [extracellular] + prostaglandin I2 [cytosol] + S-glutathionyl-2-4-dinitrobenzene [extracellular]. MAR06212, encoded by SLCO1B1. PMID 14579113, 11076396. MetaNetX MNXR106203. Closed in the default model.
- prostaglandin I2 [cytosol] -> prostaglandin I2 [endoplasmic reticulum]. MAR01309, no gene assigned. Closed in the default model.
- prostaglandin I2 -> 15-Keto-Prostaglandin F2A in the cytosol. Formation of Prostaglandin I2, no gene assigned. PMID 21962087. Closed in the default model.
- HCO3- [cytosol] + prostaglandin I2 [extracellular] + S-glutathionyl-ethacrynic acid [cytosol] -> HCO3- [extracellular] + prostaglandin I2 [cytosol] + S-glutathionyl-ethacrynic acid [extracellular]. MAR06213, encoded by SLCO1B1. PMID 14579113, 11076396. MetaNetX MNXR106204. Closed in the default model.
- GSH [cytosol] + HCO3- [cytosol] + prostaglandin I2 [extracellular] -> GSH [extracellular] + HCO3- [extracellular] + prostaglandin I2 [cytosol]. MAR06240, encoded by SLCO2A1. PMID 11076394, 11076396, 14579113. MetaNetX MNXR106232. Closed in the default model.
- HCO3- [cytosol] + prostaglandin I2 [extracellular] -> HCO3- [extracellular] + prostaglandin I2 [cytosol]. MAR08937, no gene assigned. MetaNetX MNXR103206. Closed in the default model.
- glutathionyl-leukotriene C4 [cytosol] + HCO3- [cytosol] + Chenodeoxycholate [extracellular] -> glutathionyl-leukotriene C4 [extracellular] + HCO3- [extracellular] + Chenodeoxycholate [cytosol]. Resistance-Nodulation-Cell Division (Rnd) Tcdb:2.A.60.1.14, encoded by SLCO1A2. PMID 11076394, 11076396, 14579113. MetaNetX MNXR106054.
- ATP [cytosol] + H2O [cytosol] + Chenodeoxycholate [cytosol] -> ADP [cytosol] + H+ [cytosol] + Pi [cytosol] + Chenodeoxycholate [extracellular]. ATP-Binding Cassette (ABC) Tcdb:3.A.1.208.2, encoded by ABCC2. PMID 14716480, 15209530, 15297262. MetaNetX MNXR105414. Closed in the default model.
- 2 Na+ [extracellular] + Chenodeoxycholate [extracellular] -> 2 Na+ [cytosol] + Chenodeoxycholate [cytosol]. Glycoside-Pentoside-Hexuronide (Gph):Cation Symporter Tcdb:2.A.28.1.1, encoded by SLC10A1. PMID 11076396, 11819755, 17404808, 6384004. MetaNetX MNXR105478. Closed in the default model.
- Chenodeoxycholate [cytosol] -> Chenodeoxycholate [endoplasmic reticulum]. Facilitated Diffusion, no gene assigned. PMID 15975683. MetaNetX MNXR105415. Closed in the default model.
- PAPS + Chenodeoxycholate -> H+ + PAP + sulfochenodeoxycholate in the cytosol. Formation of Sulfochenodeoxycholate, encoded by SULT2A1. PMID 19131563, 16949895. Closed in the default model.
- HCO3- [cytosol] + S-glutathionyl-2-4-dinitrobenzene [cytosol] + Chenodeoxycholate [extracellular] -> HCO3- [extracellular] + S-glutathionyl-2-4-dinitrobenzene [extracellular] + Chenodeoxycholate [cytosol]. Resistance-Nodulation-Cell Division (Rnd) Tcdb:2.A.60.1.14, encoded by SLCO1A2. PMID 11076394, 11076396, 14579113. MetaNetX MNXR106055. Closed in the default model.
- HCO3- [cytosol] + S-glutathionyl-ethacrynic acid [cytosol] + Chenodeoxycholate [extracellular] -> HCO3- [extracellular] + S-glutathionyl-ethacrynic acid [extracellular] + Chenodeoxycholate [cytosol]. Resistance-Nodulation-Cell Division (Rnd) Tcdb:2.A.60.1.14, encoded by SLCO1A2. PMID 11076394, 11076396, 14579113. MetaNetX MNXR106056. Closed in the default model.
- glutathionyl-leukotriene C4 [cytosol] + HCO3- [cytosol] + 10-HETE [extracellular] -> 10-HETE [cytosol] + glutathionyl-leukotriene C4 [extracellular] + HCO3- [extracellular]. Resistance-Nodulation-Cell Division (Rnd) Tcdb:2.A.60.1.5, encoded by SLCO1B1. PMID 11076396, 14579113. MetaNetX MNXR106133. Closed in the default model.
- 10-HETE [cytosol] + ATP [cytosol] + H2O [cytosol] -> ADP [cytosol] + H+ [cytosol] + Pi [cytosol] + 10-HETE [extracellular]. Transport of W-Hydroxyl Arachidonic Acid, Active Transport, no gene assigned. PMID 24653705, 9831619, 5555776, 23104810. Closed in the default model.
- HCO3- [cytosol] + S-glutathionyl-2-4-dinitrobenzene [cytosol] + 10-HETE [extracellular] -> 10-HETE [cytosol] + HCO3- [extracellular] + S-glutathionyl-2-4-dinitrobenzene [extracellular]. Resistance-Nodulation-Cell Division (Rnd) Tcdb:2.A.60.1.5, encoded by SLCO1B1. PMID 11076396, 14579113. MetaNetX MNXR106134. Closed in the default model.
- 10-HETE [cytosol] -> 10-HETE [extracellular]. Transport of W-Hydroxyl Arachidonic Acid, Diffusion, no gene assigned. Closed in the default model.
- HCO3- [cytosol] + S-glutathionyl-ethacrynic acid [cytosol] + 10-HETE [extracellular] -> 10-HETE [cytosol] + HCO3- [extracellular] + S-glutathionyl-ethacrynic acid [extracellular]. Resistance-Nodulation-Cell Division (Rnd) Tcdb:2.A.60.1.5, encoded by SLCO1B1. PMID 11076396, 14579113. MetaNetX MNXR106135. Closed in the default model.
- GSH [cytosol] + HCO3- [cytosol] + 10-HETE [extracellular] -> 10-HETE [cytosol] + GSH [extracellular] + HCO3- [extracellular]. Resistance-Nodulation-Cell Division (Rnd) Tcdb:2.A.60.1.2, encoded by SLCO2A1. PMID 11076394, 11076396, 14579113. MetaNetX MNXR106212. Closed in the default model.
- 10-HETE [extracellular] -> 10-HETE [cytosol]. Organic Anion Transporter 5 Utilized Transport, encoded by SLC22A10. PMID 11023036, 12739169, 12856180, 12883891, 1554704, 18021224, 4553030, 793184, 8725559, 8781017. MetaNetX MNXR106235. Closed in the default model.
- LTD4 [cytosol] -> LTD4 [extracellular]. MAR06251, no gene assigned. PMID 12883891, 12856180, 11023036, 1554704, 18021224, 4553030, 793184, 8725559, 8781017, 12739169. Closed in the default model.
- HCO3- [cytosol] + LTD4 [extracellular] + S-glutathionyl-2-4-dinitrobenzene [cytosol] -> HCO3- [extracellular] + LTD4 [cytosol] + S-glutathionyl-2-4-dinitrobenzene [extracellular]. MAR06140, encoded by SLCO1B1. PMID 14579113, 11076396. MetaNetX MNXR106131. Closed in the default model.
- LTD4 [cytosol] -> LTD4 [endoplasmic reticulum]. MAR08553, no gene assigned. MetaNetX MNXR101047. Closed in the default model.
- HCO3- [cytosol] + LTD4 [extracellular] + S-glutathionyl-ethacrynic acid [cytosol] -> HCO3- [extracellular] + LTD4 [cytosol] + S-glutathionyl-ethacrynic acid [extracellular]. MAR06141, encoded by SLCO1B1. PMID 14579113, 11076396. MetaNetX MNXR106132. Closed in the default model.
- GSH [cytosol] + HCO3- [cytosol] + LTD4 [extracellular] -> GSH [extracellular] + HCO3- [extracellular] + LTD4 [cytosol]. MAR06219, encoded by SLCO2A1. PMID 11076394, 11076396, 14579113. MetaNetX MNXR106211. Closed in the default model.
- bilirubin-bisglucuronoside [extracellular] + HCO3- [cytosol] + S-glutathionyl-ethacrynic acid [cytosol] -> bilirubin-bisglucuronoside [cytosol] + HCO3- [extracellular] + S-glutathionyl-ethacrynic acid [extracellular]. MAR06138, encoded by SLCO1B1. PMID 14579113, 11076396. MetaNetX MNXR106129. Closed in the default model.
- bilirubin-bisglucuronoside [extracellular] + HCO3- [cytosol] -> bilirubin-bisglucuronoside [cytosol] + HCO3- [extracellular]. MAR08631, encoded by SLCO1B1. MetaNetX MNXR96251. Closed in the default model.
- estrone 3-sulfate [extracellular] + HCO3- [cytosol] + S-glutathionyl-ethacrynic acid [cytosol] -> estrone 3-sulfate [cytosol] + HCO3- [extracellular] + S-glutathionyl-ethacrynic acid [extracellular]. MAR06132, encoded by SLCO1B1. PMID 14579113, 11076396. MetaNetX MNXR106123. Closed in the default model.
- estrone 3-sulfate [extracellular] -> estrone 3-sulfate [cytosol]. MAR06248, encoded by SLCO2B1. PMID 12883891, 12856180, 11023036, 1554704, 18021224, 4553030, 793184, 8725559, 8781017, 12739169. MetaNetX MNXR106234. Closed in the default model.
- estrone 3-sulfate [extracellular] + 2 Na+ [extracellular] -> estrone 3-sulfate [cytosol] + 2 Na+ [cytosol]. MAR07946, encoded by SLC10A1 or SLC10A2. MetaNetX MNXR97964. Closed in the default model.
- ATP [cytosol] + estrone 3-sulfate [extracellular] + H2O [cytosol] -> ADP [cytosol] + estrone 3-sulfate [cytosol] + H+ [cytosol] + Pi [cytosol]. Estrone-Sulphate Transport by ABCa8, encoded by ABCA8. Rhea 65957, 65956. Closed in the default model.
- chloride [extracellular] + 2 sulfate [cytosol] -> chloride [cytosol] + 2 sulfate [extracellular]. MAR06530, encoded by SLC26A6.
- 2 Na+ [extracellular] + sulfate [extracellular] -> 2 Na+ [cytosol] + sulfate [cytosol]. MAR07699, encoded by SLC13A1 or SLC13A4. MetaNetX MNXR104467. Closed in the default model.
- sulfate [cytosol] <-> sulfate [lysosome]. MAR07770, no gene assigned. Rhea 34986, 34983; MetaNetX MNXR104469.
- ATP [cytosol] + H2O [cytosol] + sulfate [cytosol] -> ADP [cytosol] + H+ [cytosol] + Pi [cytosol] + sulfate [extracellular]. Active Transport (EC 4.1.3.6), no gene assigned. PMID 15297262. Rhea 10193, 10192; MetaNetX MNXR105437. Closed in the default model.
- 3 Na+ [extracellular] + sulfate [extracellular] -> 3 Na+ [cytosol] + sulfate [cytosol]. MAR07700, encoded by SLC13A1. MetaNetX MNXR104468. Closed in the default model.
- sulfate [cytosol] + 5-hydroxyindoleacetate [extracellular] <-> 5-hydroxyindoleacetate [cytosol] + sulfate [extracellular]. Transport of 5-Hydroxyindoleacetate, encoded by SLC4A1.
- oxalate [cytosol] + 2 sulfate [extracellular] -> oxalate [extracellular] + 2 sulfate [cytosol]. MAR08736, encoded by SLC26A6. MetaNetX MNXR104465. Closed in the default model.
- 2 HCO3- [cytosol] + oxalate [extracellular] -> 2 HCO3- [extracellular] + oxalate [cytosol]. MAR07902, encoded by SLC26A3 or SLC26A1 or SLC26A2. MetaNetX MNXR102235.
- 2 chloride [extracellular] + oxalate [cytosol] -> 2 chloride [cytosol] + oxalate [extracellular]. MAR06531, encoded by SLC26A6.
- oxalate [cytosol] + Pi [mitochondria] -> oxalate [mitochondria] + Pi [cytosol]. MAR06331, encoded by SLC25A10. PMID 14598172, 10585886, 4424886, 4441366, 5099217, 8329439. MetaNetX MNXR106293. Closed in the default model.
- sulfate [cytosol] + quinolinate [extracellular] <-> quinolinate [cytosol] + sulfate [extracellular]. Transport of Quinolinic Acid, encoded by SLC22A6.
- 2 H+ [extracellular] + sulfate [extracellular] -> 2 H+ [cytosol] + sulfate [cytosol]. MAR09590, encoded by SLC26A1 or SLC26A2.
- methylmalonate [cytosol] + sulfate [extracellular] -> sulfate [cytosol] + methylmalonate [extracellular]. Transport of Methylmalonate, Antiport with Sulphate, no gene assigned. PMID 18213522. Closed in the default model.
- folate [extracellular] + H+ [extracellular] -> folate [cytosol] + H+ [cytosol]. Transport of Folate, encoded by SLC46A1. PMID 19762432. MetaNetX MNXR99612. Closed in the default model.
- AKG [cytosol] + folate [extracellular] + Na+ [extracellular] -> AKG [extracellular] + folate [cytosol] + Na+ [cytosol]. Folate Transport by Oat1, encoded by SLC22A6. Closed in the default model.
- AKG [cytosol] + 5-hydroxytryptophol [extracellular] <-> 5-hydroxytryptophol [cytosol] + AKG [extracellular]. Transport by Oat1/Oat3 into Extracellular Space, encoded by SLC22A8 or SLC22A6. PMID 14737013.
- folate [extracellular] + HCO3- [cytosol] -> folate [cytosol] + HCO3- [extracellular]. Folate Transport by OATP, encoded by SLCO1A2 or SLCO1B1. Closed in the default model.
- 4-coumarate [cytosol] + hydroxide [extracellular] <-> hydroxide [cytosol] + 4-coumarate [extracellular]. Transport of Trans-4-Coumarate, Extracellular, encoded by SLC22A11. PMID 21538853, 17229912.
- hydroxide [cytosol] + 5,10-methylene-THF [extracellular] -> 5,10-methylene-THF [cytosol] + hydroxide [extracellular]. Transport by Rfc into Extracellular Space, encoded by SLC19A1. PMID 12852262. Closed in the default model.
- 5,10-methylene-THF [cytosol] -> 5,10-methylene-THF [mitochondria]. MAR03950, no gene assigned. MetaNetX MNXR101630. Closed in the default model.
- 5,10-methylene-THF [cytosol] + ATP [cytosol] + H2O [cytosol] -> ADP [cytosol] + H+ [cytosol] + Pi [cytosol] + 5,10-methylene-THF [extracellular]. Transport by ABCa11 into Extracellular Space, encoded by ABCB4 or ABCC2 or ABCC1 or ABCC5 or ABCG2 or ABCC11 or ABCC4. PMID 21568705.
- H+ [extracellular] + 5,10-methylene-THF [extracellular] -> 5,10-methylene-THF [cytosol] + H+ [cytosol]. Transport by Pcet into Extracellular Space, encoded by SLC46A1. PMID 24653705, 23609145. Closed in the default model.
- 5,10-methylene-THF [extracellular] -> 5,10-methylene-THF [cytosol]. Transport by Folr into Extracellular Space (EC 3.6.3.44), encoded by FOLR1 or FOLR3 or FOLR2. PMID 21568705. Closed in the default model.
- hydroxide [extracellular] + THF [cytosol] -> hydroxide [cytosol] + THF [extracellular]. MAR07685, encoded by SLC19A1. PMID 9602167. MetaNetX MNXR104811. Closed in the default model.
- H2O [cytosol] + THF [extracellular] <-> H2O [extracellular] + THF [cytosol]. Tetrahydrofolate Transport via Anion Antiport, encoded by SLC19A1. PMID 11375437, 14770311. MetaNetX MNXR104811.
- THF [cytosol] <-> THF [mitochondria]. MAR03952, no gene assigned. MetaNetX MNXR104812.
- THF [cytosol] <-> THF [lysosome]. MAR08134, no gene assigned. MetaNetX MNXR104812.
- 3 hydroxide [extracellular] + thiamin-PPP [cytosol] -> 3 hydroxide [cytosol] + thiamin-PPP [extracellular]. MAR07687, encoded by SLC19A1. PMID 9602167. MetaNetX MNXR104826. Closed in the default model.
- chloride [extracellular] + Na+ [extracellular] -> chloride [cytosol] + Na+ [cytosol]. MAR06524, encoded by SLC12A3. Closed in the default model.
- chloride [extracellular] + HCO3- [cytosol] -> chloride [cytosol] + HCO3- [extracellular]. MAR06525, encoded by SLC4A1 or CELSR3 or SLC26A4 or SLC26A3 or SLC4A9 or SLC4A3 or SLC4A2. Closed in the default model.
- 2 chloride [extracellular] + Na+ [extracellular] + NH4+ [extracellular] -> 2 chloride [cytosol] + Na+ [cytosol] + NH4+ [cytosol]. MAR06526, encoded by SLC12A2 or SLC12A1.
- chloride [extracellular] + NH4+ [extracellular] -> chloride [cytosol] + NH4+ [cytosol]. MAR06527, encoded by SLC12A7 or SLC12A4 or SLC12A6. Closed in the default model.
- 2 chloride [extracellular] + HCO3- [cytosol] -> 2 chloride [cytosol] + HCO3- [extracellular]. MAR06532, encoded by SLC4A8 or SLC4A10 or SLC26A6. Closed in the default model.
- chloride [extracellular] + 2 HCO3- [cytosol] -> chloride [cytosol] + 2 HCO3- [extracellular]. MAR06534, encoded by SLC26A8 or SLC26A7 or SLC26A2 or SLC26A9. Closed in the default model.
- chloride [extracellular] + 2 iodide [cytosol] -> chloride [cytosol] + 2 iodide [extracellular]. MAR08671, encoded by SLC26A4. MetaNetX MNXR96768. Closed in the default model.
- iodide [extracellular] + Na+ [extracellular] -> iodide [cytosol] + Na+ [cytosol]. MAR06989, encoded by SLC5A5.
- iodide [cytosol] -> iodide [extracellular]. MAR07739, encoded by SLC5A8. MetaNetX MNXR100897. Closed in the default model.
- iodide [extracellular] + 2 Na+ [extracellular] -> iodide [cytosol] + 2 Na+ [cytosol]. MAR08924, encoded by SLC5A5. MetaNetX MNXR101906. Closed in the default model.
- iodide [cytosol] <-> iodide [endoplasmic reticulum]. MAR06990, no gene assigned.
- alanine [extracellular] + chloride [extracellular] + 2 Na+ [extracellular] -> alanine [cytosol] + chloride [cytosol] + 2 Na+ [cytosol]. MAR09591, encoded by SLC6A9 or SLC6A14. Closed in the default model.
- alanine [cytosol] + glycine [extracellular] <-> alanine [extracellular] + glycine [cytosol]. MAR05458, encoded by SLC7A5 or SLC7A10 or SLC3A2. PMID 14770309, 14770310. MetaNetX MNXR95691.
- alanine [extracellular] -> alanine [cytosol]. MAR05077, encoded by (SLC7A8 and SLC3A2) or SLC7A2 or SLC7A5 or SLC36A1 or SLC7A10 or SLC7A1 or SLC43A1 or SLC7A7 or SLC7A3 or SLC43A2. PMID 12930836, 16288981, 911815, 10049700, 10574970, 11389679, 11557028, 11564694, 12824232, 14574404. MetaNetX MNXR95704. Closed in the default model.
- alanine [cytosol] + glutamine [extracellular] <-> alanine [extracellular] + glutamine [cytosol]. MAR05473, encoded by SLC7A5 or SLC7A10 or SLC3A2. PMID 14770309, 14770310. MetaNetX MNXR95689.
- alanine [extracellular] + Na+ [extracellular] -> alanine [cytosol] + Na+ [cytosol]. MAR05305, encoded by SLC7A2 or SLC6A15 or SLC1A5 or SLC38A1 or SLC1A4 or SLC38A2 or SLC38A4 or SLC7A1 or SLC7A3 or SLC6A19 or SLC6A14. PMID 12845534, 10823827, 11452978, 15632147. MetaNetX MNXR95692. Closed in the default model.
- alanine [cytosol] + serine [extracellular] <-> alanine [extracellular] + serine [cytosol]. MAR05474, encoded by SLC7A5. PMID 14770309, 14770310. MetaNetX MNXR105516.
- alanine [extracellular] + H+ [cytosol] + 2 Na+ [extracellular] -> alanine [cytosol] + H+ [extracellular] + 2 Na+ [cytosol]. MAR05307, encoded by SLC38A5 or SLC38A3. MetaNetX MNXR95705.
- alanine [cytosol] + methionine [extracellular] <-> alanine [extracellular] + methionine [cytosol]. MAR05475, encoded by SLC7A5. PMID 14770309, 14770310. MetaNetX MNXR105517.
- alanine [cytosol] + tryptophan [extracellular] <-> alanine [extracellular] + tryptophan [cytosol]. MAR05476, encoded by SLC7A5. PMID 14770309, 14770310. MetaNetX MNXR105518.